Fatty acid activation in an organism or community that the file does not name
Subsystem of R. opacus model B (LBLQMM/RhodococcusGSM), a genome-scale metabolic model of an organism or community that the file does not name. It holds 6 reactions and 9 genes.
The model file names no subsystems; reactions are grouped by the subsystem or pathway that their identifiers have in BiGG, VMH, KEGG or MetaCyc, so a group may be only a fragment of its pathway.

1. Fatty acid  CoA ligase  hexadecanoate (FACOAL160), EC 6.2.1.3
   ATP + CoA + Hexadecanoate (n-C16:0) → AMP + Palmitoyl-CoA (n-C16:0CoA) + Diphosphate  (cytosol)
   Genes: WP_005237951.1 or WP_005238002.1 or WP_005239393.1 or WP_005241881.1 or WP_005243608.1 or WP_025432223.1 or WP_025433824.1 or WP_050983268.1

2. Fatty acid  CoA ligase  hexadecenoate (FACOAL161)
   ATP + CoA + Hexadecenoate (n-C16:1) → AMP + Hexadecenoyl-CoA (n-C16:1CoA) + Diphosphate  (cytosol)
   Genes: WP_005237951.1 or WP_005241881.1 or WP_005243608.1 or WP_025432223.1

3. Fatty acid  CoA ligase  octadecanoate (FACOAL180), EC 6.2.1.3
   ATP + CoA + Octadecanoate (n-C18:0) → AMP + Diphosphate + Stearoyl-CoA (n-C18:0CoA)  (cytosol)
   Genes: WP_005241881.1 or WP_050983268.1

4. Fatty acid  CoA ligase  octadecenoate (FACOAL181)
   ATP + CoA + Octadecenoate (n-C18:1) → AMP + Octadecenoyl-CoA (n-C18:1CoA) + Diphosphate  (cytosol)
   Genes: WP_005237951.1 or WP_005241881.1 or WP_005243608.1 or WP_005247475.1 or WP_025432223.1

5. Fatty-acid--CoA ligase (FACOAL200)
   ATP + CoA + Arachidic acid → AMP + Diphosphate + Arachidyl coenzyme A  (cytosol)
   Genes: WP_005241881.1

6. Fatty-acid--CoA ligase (octanoate) (FACOAL80), EC 6.2.1.3
   ATP + CoA + Octanoate (n-C8:0) → AMP + Octanoyl-CoA (n-C8:0CoA) + Diphosphate  (cytosol)
   Genes: WP_005241881.1

Genes: WP_005237951.1, WP_005238002.1, WP_005239393.1, WP_005241881.1, WP_005243608.1, WP_025432223.1, WP_025433824.1, WP_050983268.1, WP_005247475.1